Lactose and Galactose Uptake and Utilization in Yersinia pestis Pestoides F
Subsystem of Yersinia pestis Pestoides F SEED model (ModelSEED/ProjectNotebooks), a genome-scale metabolic model of Yersinia pestis Pestoides F. It holds 4 reactions and 7 genes.

- H2O + LACT <-> D-Glucose + Galactose in the cytosol. Lactose galactohydrolase (EC 3.2.1.108), encoded by peg.1848 or (peg.810 and peg.811).
- D-Glucose <-> beta-D-Glucose in the cytosol. alpha-D-Glucose 1-epimerase (EC 5.1.3.3), encoded by peg.2562 and peg.2563.
- ATP + Galactose <-> ADP + D-Galactose 1-phosphate in the cytosol. ATP:D-galactose 1-phosphotransferase (EC 2.7.1.6), encoded by peg.2561.
- UTP + D-Galactose 1-phosphate <-> PPi + UDP-galactose in the cytosol. UTP:alpha-D-hexose-1-phosphate uridylyltransferase (EC 2.7.7.10), encoded by peg.2560.

Genes: peg.1848, peg.810, peg.811, peg.2560, peg.2562, peg.2563, peg.2561